One subsystem of AGORA2 Enterococcus faecium EnGen0316, a genome-scale metabolic model of Enterococcus faecium EnGen0316, version 2.01: 31 reactions and 73 genes.

reaction | equation | compartment | EC | gene rule | PMID
6-phospho-beta-glucosidase | H2O + Salicin 6-phosphate => 2-(Hydroxymethyl)phenol + D-Glucose 6-phosphate | cytosol | 3.2.1.86 | WP_002293840.1 or UKG_RS05730 or UKG_RS06745 or UKG_RS14215 or UKG_RS06870 or WP_010782557.1 or UKG_RS05745 or WP_002305593.1 or UKG_RS12630 or E6A31_RS02705 or WP_002296967.1 or E6A31_RS02535 or UKG_RS14210 or WP_002294677.1 | -
alpha-D-Glucose 6-phosphate ketol-isomerase | D-Glucose 6-phosphate <=> beta-D-glucose 6-phosphate | cytosol | 5.3.1.9 | UKG_RS14895 or E6A31_RS08105 | -
beta-D-Glucose 6-phosphate ketol-isomerase | beta-D-glucose 6-phosphate <=> D-Fructose 6-phosphate | cytosol | 5.3.1.9 | UKG_RS14895 or E6A31_RS08105 | -
Phosphofructokinase | ATP + D-Fructose 6-phosphate => ADP + D-Fructose 1,6-bisphosphate + H+ | cytosol | 2.7.1.11 | 1158647.3.986_22.peg | -
Fructose-Bisphosphate Aldolase | D-Fructose 1,6-bisphosphate <=> Dihydroxyacetone phosphate + Glyceraldehyde 3-phosphate | cytosol | 4.1.2.13 | 1158647.3.384_5.peg or 1158647.3.729_5.peg | -
Triose-Phosphate Isomerase | Dihydroxyacetone phosphate <=> Glyceraldehyde 3-phosphate | cytosol | 5.3.1.1 | 1158647.3.1779_45.peg | -
Glyceraldehyde-3-Phosphate Dehydrogenase | Glyceraldehyde 3-phosphate + NAD+ + phosphate <=> 3-Phospho-D-glyceroyl phosphate + H+ + NADH | cytosol | 1.2.1.12, 1.2.1.59 | 1158647.3.1777_11.peg or 1158647.3.2445_11.peg | -
Diphosphoglyceromutase | 3-Phospho-D-glyceroyl phosphate <=> 2,3-bisphosphonato-D-glycerate(5-) + H+ | cytosol | 5.4.2.4 | UKG_RS06375 or WP_002286827.1 | -
Phosphoglycerate Kinase | 3-Phospho-D-glycerate + ATP <=> 3-Phospho-D-glyceroyl phosphate + ADP | cytosol | 2.7.2.3 | 1158647.3.1778_30.peg | -
Fructose-Bisphosphatase | D-Fructose 1,6-bisphosphate + H2O => D-Fructose 6-phosphate + phosphate | cytosol | 3.1.3.11 | 1158647.3.1749_9.peg | -
Glucose-6-Phosphate Isomerase | D-Glucose 6-phosphate <=> D-Fructose 6-phosphate | cytosol | 5.3.1.9 | 1158647.3.2002_27.peg | -
phosphoglucomutase | beta D-Glucose 1-phosphate <=> beta-D-glucose 6-phosphate | cytosol | 5.4.2.2 | (UKG_RS13080 or pgmB or UKG_RS04105 or UKG_RS05925 or UKG_RS06945 or UKG_RS10195 or pgmB) or (UKG_RS10195 or pgmB or UKG_RS05925 or pgmB or UKG_RS13080 or UKG_RS04105 or UKG_RS06945) | -
Phosphoglucomutase | D-Glucose 1-phosphate <=> D-Glucose 6-phosphate | cytosol | 5.4.2.2, 5.4.2.5, 5.4.2.8 | (WP_002313517.1 or UKG_RS14225) or (pgmB or UKG_RS10195 or UKG_RS06945 or UKG_RS05925 or UKG_RS04105 or pgmB or UKG_RS13080) | -
Salicin 6 phosphate glucohydrolase | H2O + Salicin 6-phosphate => 2-(Hydroxymethyl)phenol + beta-D-glucose 6-phosphate | cytosol | 3.2.1.86 | (WP_002305593.1 or UKG_RS06870 or WP_010782557.1 or UKG_RS05745 or UKG_RS06745 or UKG_RS14215 or WP_002293840.1 or UKG_RS05730 or UKG_RS14210 or WP_002294677.1 or E6A31_RS02705 or E6A31_RS02535 or WP_002296967.1 or UKG_RS12630) or (UKG_RS12630 or UKG_RS14210 or WP_002294677.1 or E6A31_RS02705 or WP_002296967.1 or E6A31_RS02535 or UKG_RS06745 or UKG_RS14215 or WP_002293840.1 or UKG_RS05730 or WP_002305593.1 or UKG_RS06870 or WP_010782557.1 or UKG_RS05745) | -
Arbutin 6-phosphate glucohydrolase | Arbutin 6-phosphate + H2O => D-Glucose 6-phosphate + Hydroquinone | cytosol | 3.2.1.86 | UKG_RS12630 or UKG_RS14210 or WP_002294677.1 or E6A31_RS02705 or E6A31_RS02535 or WP_002296967.1 or UKG_RS06745 or UKG_RS14215 or WP_002293840.1 or UKG_RS05730 or WP_002305593.1 or WP_010782557.1 or UKG_RS06870 or UKG_RS05745 | -
Arbutin 6-phosphate glucohydrolase | Arbutin 6-phosphate + H2O => beta-D-glucose 6-phosphate + Hydroquinone | cytosol | 3.2.1.86 | (WP_002294677.1 or UKG_RS14210 or E6A31_RS02535 or WP_002296967.1 or E6A31_RS02705 or UKG_RS12630 or WP_002305593.1 or UKG_RS05745 or WP_010782557.1 or UKG_RS06870 or UKG_RS14215 or UKG_RS06745 or UKG_RS05730 or WP_002293840.1) or (UKG_RS12630 or UKG_RS14210 or WP_002294677.1 or E6A31_RS02705 or WP_002296967.1 or E6A31_RS02535 or UKG_RS06745 or UKG_RS14215 or WP_002293840.1 or UKG_RS05730 or WP_002305593.1 or UKG_RS06870 or WP_010782557.1 or UKG_RS05745) | -
Acetyl Coenzyme A Synthetase | Acetate + ATP + CoA => Acetyl-CoA + AMP + Diphosphate | cytosol | 6.2.1.1 | - | -
pyruvate dehydrogenase (dihydrolipoamide) reversible | S-Acetyldihydrolipoamide + CoA <=> Acetyl-CoA + dihydrolipoamide | cytosol | 2.3.1.12 | UKG_RS17350 | -
pyruvate dehydrogenase (dihydrolipoamide dehydrogenase) | dihydrolipoamide + NAD+ => H+ + lipoamide + NADH | cytosol | 1.8.1.4 | UKG_RS17345 or UKG_RS06390 | -
alpha-D-Hexose 1-phosphate 1,6-phosphomutase | alpha-D-Hexose 1-phosphate <=> alpha-D-Hexose 6-phosphate | cytosol | - | UKG_RS05925 or UKG_RS04105 or pgmB or UKG_RS13080 or UKG_RS06945 or UKG_RS10195 or pgmB | -
alcohol dehydrogenase (ethanol) | Ethanol + NAD+ <=> Acetaldehyde + H+ + NADH | cytosol | 1.1.1.1, 1.1.1.71 | (E6A31_RS00955 or WP_002287572.1 or E6A31_RS07065 or WP_002303106.1 or UKG_RS04975 or E6A31_RS13330 or UKG_RS12605 or E6A31_RS02965) or (UKG_RS04975 or WP_002303106.1 or E6A31_RS07065 or E6A31_RS00955 or WP_002287572.1 or E6A31_RS02965 or UKG_RS12605 or E6A31_RS13330) | -
6-phospho-beta-glucosidase | 6-Phospho-beta-D-glucosyl-(1,4)-D-glucose + H2O => D-Glucose 6-phosphate + D-glucose | cytosol | 3.2.1.86 | (UKG_RS12630 or WP_002296967.1 or E6A31_RS02535 or E6A31_RS02705 or WP_002294677.1 or UKG_RS14210 or UKG_RS05730 or WP_002293840.1 or UKG_RS14215 or UKG_RS06745 or UKG_RS05745 or UKG_RS06870 or WP_010782557.1 or WP_002305593.1) or (UKG_RS12630 or E6A31_RS02705 or E6A31_RS02535 or WP_002296967.1 or UKG_RS14210 or WP_002294677.1 or WP_002293840.1 or UKG_RS05730 or UKG_RS06745 or UKG_RS14215 or UKG_RS06870 or WP_010782557.1 or UKG_RS05745 or WP_002305593.1) | -
aldose 1-epimerase (glucose), reversible | beta D-glucose <=> D-glucose | cytosol | 5.1.3.3 | UKG_RS05920 or E6A31_RS05295 or UKG_RS06285 | -
Hexokinase (D-Glucose:ATP) | ATP + D-glucose => ADP + D-Glucose 6-phosphate + H+ | cytosol | 2.7.1.1, 2.7.1.2 | UKG_RS15045 or WP_002288462.1 | -
Enolase | D-Glycerate 2-phosphate <=> H2O + Phosphoenolpyruvate | cytosol | 4.2.1.11 | 1158647.3.1780_3.peg | -
Pyruvate Kinase | ADP + H+ + Phosphoenolpyruvate => ATP + Pyruvate | cytosol | 2.7.1.40 | 1158647.3.987_36.peg | -
L-Lactate Dehydrogenase | L-lactate + NAD+ <=> H+ + NADH + Pyruvate | cytosol | 1.1.1.27 | (UKG_RS16620 or UKG_RS11130 or E6A31_RS06465 or E6A31_RS12500) or (UKG_RS16620 or UKG_RS11130 or E6A31_RS06465 or E6A31_RS12500) | -
fructose-1-phosphate kinase | ATP + D-Fructose 1-phosphate => ADP + D-Fructose 1,6-bisphosphate + H+ | cytosol | 2.7.1.56 | (UKG_RS05325 and (pfkB or UKG_RS15505 or UKG_RS05325 or WP_002331209.1)) or (E6A31_RS02120 or UKG_RS06280) | -
ATPD-glucose 6-phosphotransferase | ATP + beta D-glucose => ADP + beta-D-glucose 6-phosphate + H+ | cytosol | 2.7.1.1 | WP_002288462.1 or UKG_RS15045 | -
Phosphofructokinase | ATP + D-Tagatose 6-phosphate => ADP + H+ + D-Tagatose 1,6-biphosphate | cytosol | 2.7.1.11 | (UKG_RS05325 and (pfkB or UKG_RS15505 or WP_002331209.1 or UKG_RS05325)) or (UKG_RS08580 or pfkA) or (UKG_RS06895 or UKG_RS06155 or E6A31_RS02690 or UKG_RS05045) or ispE or (E6A31_RS02120 or UKG_RS06280) | -
Phosphoglycerate Mutase | D-Glycerate 2-phosphate <=> 3-Phospho-D-glycerate | cytosol | 5.4.2.1, 5.4.2.11, 5.4.2.12 | 1158647.3.2163_33.peg or 1158647.3.663_33.peg or 1158647.3.67_33.peg | -

Genes: WP_002293840.1, UKG_RS05730, UKG_RS06745, UKG_RS14215, UKG_RS06870, WP_010782557.1, UKG_RS05745, WP_002305593.1, UKG_RS12630, E6A31_RS02705, WP_002296967.1, E6A31_RS02535, UKG_RS14210, WP_002294677.1, UKG_RS05925, UKG_RS04105, pgmB, UKG_RS13080, UKG_RS06945, UKG_RS10195, E6A31_RS00955, WP_002287572.1, E6A31_RS07065, WP_002303106.1, UKG_RS04975, E6A31_RS13330, UKG_RS12605, E6A31_RS02965, UKG_RS06375, WP_002286827.1, 1158647.3.1780_3.peg, 1158647.3.384_5.peg, 1158647.3.729_5.peg, 1158647.3.1749_9.peg, UKG_RS05325, pfkB, UKG_RS15505, WP_002331209.1, E6A31_RS02120, UKG_RS06280, UKG_RS14895, E6A31_RS08105, UKG_RS05920, E6A31_RS05295, UKG_RS06285, 1158647.3.1777_11.peg, 1158647.3.2445_11.peg, UKG_RS15045, WP_002288462.1, UKG_RS16620, UKG_RS11130, E6A31_RS06465, E6A31_RS12500, UKG_RS17350, UKG_RS17345, UKG_RS06390, 1158647.3.986_22.peg, UKG_RS08580, pfkA, UKG_RS06895, UKG_RS06155, E6A31_RS02690, UKG_RS05045, ispE, 1158647.3.2002_27.peg, 1158647.3.1778_30.peg, 1158647.3.2163_33.peg, 1158647.3.663_33.peg, 1158647.3.67_33.peg, WP_002313517.1, UKG_RS14225, 1158647.3.987_36.peg, 1158647.3.1779_45.peg

Subsystem: Glycolysis/gluconeogenesis